One subsystem of Gut microbiome atlas model msp_0898, a genome-scale metabolic model of butyrate-producing bacterium SS3/4 - [Clostridium] sp. CAG:81 (metagenomic species pangenome msp_0898): 6 reactions.
The model file names no subsystems; reactions are grouped by the subsystem or pathway that their identifiers have in BiGG, VMH, KEGG or MetaCyc, so a group may be only a fragment of its pathway.

reaction | equation | compartment | EC | gene rule | PMID
1-(5-Phospho-D-ribosyl)-ATP:pyrophosphate phosphoribosyl-transferase | ATP + PRPP => PPi + Phosphoribosyl-ATP | cytosol | 2.4.2.17 | - | -
4-imidazolone-5-propanoate amidohydrolase | H2O + 4-Imidazolone-5-propanoate => N-Formimino-L-glutamate | cytosol | 3.5.2.7 | - | -
5-Formiminotetrahydrofolate:L-glutamate N-formiminotransferase | L-Glutamate + 5-Formiminotetrahydrofolate <=> Tetrahydrofolate + N-Formimino-L-glutamate | cytosol | 2.1.2.5 | - | -
L-Histidinol-phosphate phosphohydrolase | H2O + L-histidinol-phosphate => Phosphate + H+ + L-Histidinol | cytosol | 3.1.3.15 | - | -
5-Amino-2-oxopentanoate:2-oxoglutarate aminotransferase | 2-Oxoglutarate + L-histidinol-phosphate <=> L-Glutamate + imidazole acetol-phosphate | cytosol | 2.6.1.9 | - | -
Imidazole-glycerol-3-phosphate synthase | L-Glutamine + phosphoribulosylformimino-AICAR-phosphate => L-Glutamate + H+ + D-erythro-imidazol-glycerol-phosphate + AICAR | cytosol | 2.4.2.-, 4.1.3.-, 4.3.2.10 | - | -

Subsystem: Histidine metabolism